I48 (AGStecher/OMM12-Resource): glycine cleavage
Organism: Bacteroides caecimuris
10 reactions and 3 genes.

1. pyruvate:NAD+ 2-oxidoreductase (CoA-acetylating) (rxn00154_c0), EC 1.8.1.4, 1.6.4.3
   Pyruvate + NAD + CoA -> CO2 + NADH + Acetyl-CoA  (cytosol)
   Genes: QQR15812_1
   KEGG R00209; MetaNetX MNXR102425

2. glycine synthase (rxn00908_c0), EC 1.4.4.2
   NAD + Glycine + Tetrahydrofolate -> CO2 + NADH + NH3 + 5-10-Methylenetetrahydrofolate  (cytosol)
   Genes: QQR17736_1 or QQR15812_1 or QQR18243_1
   KEGG R01221; MetaNetX MNXR100330

3. Dihydrolipoamide:NAD+ oxidoreductase (rxn01241_c0), EC 1.8.1.4, 1.6.4.3
   NAD + Dihydrolipoamide <-> H+ + NADH + Lipoamide  (cytosol)
   Genes: QQR15812_1
   KEGG R01698; MetaNetX MNXR100066

4. 2-oxoadipate dehydrogenase complex (rxn01418_c0), EC 1.8.1.4, 1.6.4.3
   H+ + NAD + CoA + 2-Oxoadipate -> CO2 + NADH + Glutaryl-CoA  (cytosol)
   Genes: QQR15812_1
   KEGG R01933; MetaNetX MNXR94818

5. S-Aminomethyldihydrolipoylprotein:(6S)-tetrahydrofolate aminomethyltransferase (ammonia-forming) (rxn01652_c0), EC 2.1.2.10
   H2O + 5-10-Methenyltetrahydrofolate <-> H+ + 5-Formyltetrahydrofolate  (cytosol)
   Genes: QQR18243_1
   KEGG R02300; MetaNetX MNXR99614

6. 2-Oxoglutarate dehydrogenase complex (rxn08094_c0), EC 1.8.1.4, 1.6.4.3
   NAD + 2-Oxoglutarate + CoA -> CO2 + NADH + Succinyl-CoA  (cytosol)
   Genes: QQR15812_1
   KEGG R08549; MetaNetX MNXR95655

7. enzyme N6-(dihydrolipoyl)lysine:NAD+ oxidoreductase (rxn15694_c0), EC 1.8.1.4, 1.6.4.3
   NAD + Dihydrolipoamide-E <-> H+ + NADH + Enzyme N6-(lipoyl)lysine  (cytosol)
   Genes: QQR15812_1

8. glycine:lipoylprotein oxidoreductase (decarboxylating and acceptor-aminomethylating) (rxn06377_c0), EC 1.4.4.2
   H+ + Glycine + Lipoylprotein <-> CO2 + S-Aminomethyldihydrolipoylprotein  (cytosol)
   Genes: QQR17736_1
   KEGG R03425; MetaNetX MNXR100067

9. S-aminomethyldihydrolipoylprotein:(6S)-tetrahydrofolate aminomethyltransferase (ammonia-forming) (rxn06600_c0), EC 2.1.2.10
   Tetrahydrofolate + S-Aminomethyldihydrolipoylprotein -> NH3 + 5-10-Methylenetetrahydrofolate + Dihydrolipolprotein  (cytosol)
   Genes: QQR18243_1
   KEGG R04125; MetaNetX MNXR100068

10. dihydrolipoylprotein:NAD+ oxidoreductase (rxn06493_c0), EC 1.8.1.4, 1.6.4.3
   NAD + Dihydrolipolprotein <-> H+ + NADH + Lipoylprotein  (cytosol)
   Genes: QQR15812_1
   KEGG R03815; MetaNetX MNXR100069

Genes: QQR15812_1, QQR17736_1, QQR18243_1